Histidine metabolism in Lactiplantibacillus paraplantarum
Subsystem of Lactobacillus paraplantarum strain CRL 1905 (Tjmoutinho/Lactobacillus), a genome-scale metabolic model of Lactiplantibacillus paraplantarum. It holds 4 reactions and 4 genes.
The model file names no subsystems; reactions are grouped by the subsystem or pathway that their identifiers have in BiGG, VMH, KEGG or MetaCyc, so a group may be only a fragment of its pathway.

- H2O + N-Formyl-L-glutamate <=> L-Glutamate + Formate in the cytosol. N-Formyl-L-glutamate amidohydrolase (EC 3.5.1.68), encoded by 60520_._4_._peg_._1254.
- L-Glutamate + Formamide => H2O + N-Formimino-L-glutamate in the cytosol. N-Formimino-L-glutamate formiminohydrolase (EC 3.5.3.8), encoded by 60520_._4_._peg_._1459.
- L-Glutamate + 5-Formiminotetrahydrofolate <=> Tetrahydrofolate + N-Formimino-L-glutamate in the cytosol. 5-Formiminotetrahydrofolate:L-glutamate N-formiminotransferase (EC 2.1.2.5), encoded by 60520_._4_._peg_._1327.
- H2O + NAD + Imidazole acetaldehyde => NADH + 2 H+ + 4-Imidazoleacetate in the cytosol. Imidazole acetaldehyde:NAD+ oxidoreductase (EC 1.2.1.3), encoded by 60520_._4_._peg_._409.